A KEGG organism pathway
Organism: Cellulophaga lytica DSM 7489 (Prokaryotes > Bacteria > Bacteroidota > Cellulophaga)
Genes are placed on KEGG's reference pathway by orthology. The organism may not use every step.

## Reactions
* trans-Cinnamate => cis-3-(3-Carboxyethenyl)-3,5-cyclohexadiene-1,2-diol. trans-Cinnamate + Oxygen + NADH + H+ <=> cis-3-(3-Carboxyethenyl)-3,5-cyclohexadiene-1,2-diol + NAD+ (R06783, EC 1.14.12.19). Catalysed by 3-phenylpropionate/trans-cinnamate dioxygenase ferredoxin reductase component: Celly_2487.
* Phenylacetyl-CoA => 2-(1,2-Epoxy-1,2-dihydrophenyl)acetyl-CoA. Phenylacetyl-CoA + Oxygen + NADPH + H+ <=> 2-(1,2-Epoxy-1,2-dihydrophenyl)acetyl-CoA + H2O + NADP+ (R09838, EC 1.14.13.149). Catalysed by ring-1,2-phenylacetyl-CoA epoxidase subunit PaaE: Celly_1376.
* (3S)-3-Hydroxyadipyl-CoA => 3-Oxoadipyl-CoA. (3S)-3-Hydroxyadipyl-CoA + NAD+ <=> 3-Oxoadipyl-CoA + NADH + H+ (R06941, EC 1.1.1.157). Catalysed by 3-hydroxybutyryl-CoA dehydrogenase: Celly_3277.
* Phenylpropanoate => cis-3-(Carboxy-ethyl)-3,5-cyclo-hexadiene-1,2-diol. Phenylpropanoate + Oxygen + NADH + H+ <=> cis-3-(Carboxy-ethyl)-3,5-cyclo-hexadiene-1,2-diol + NAD+ (R06782, EC 1.14.12.19). Catalysed by 3-phenylpropionate/trans-cinnamate dioxygenase ferredoxin reductase component: Celly_2487.
* Phenylpyruvate <=> L-Phenylalanine. L-Phenylalanine + 2-Oxoglutarate <=> Phenylpyruvate + L-Glutamate (R00694, EC 2.6.1.1, 2.6.1.9). Catalysed by aspartate aminotransferase: Celly_0582, Celly_0638; histidinol-phosphate aminotransferase: Celly_2957.
* D-Phenylalanine => Phenylpyruvate. D-Phenylalanine + H2O + Quinone <=> Phenylpyruvate + Ammonia + Hydroquinone (R01374, EC 1.4.5.1). Catalysed by D-amino-acid dehydrogenase: Celly_3235.
* Phenylpyruvate => 2-Hydroxyphenylacetate. Phenylpyruvate + Oxygen <=> 2-Hydroxyphenylacetate + CO2 (R01372, EC 1.13.11.27). Catalysed by 4-hydroxyphenylpyruvate dioxygenase: Celly_1077.
* 2-Phenylacetamide => Phenylacetic acid. 2-Phenylacetamide + H2O <=> Phenylacetic acid + Ammonia (R02540, EC 3.5.1.4). Catalysed by amidase: Celly_0477.
* L-Phenylalanine => L-Tyrosine. Tetrahydrobiopterin + L-Phenylalanine + Oxygen <=> Dihydrobiopterin + L-Tyrosine + H2O (R01795, EC 1.14.16.1). Catalysed by phenylalanine-4-hydroxylase: Celly_0690.

The pathway described above: Phenylalanine metabolism - Cellulophaga lytica DSM 7489
KEGG pathway cly00360
Class: Metabolism > Amino acid metabolism
